Glycerophospholipid metabolism in an organism or community that the file does not name
Subsystem of GintestinalisAssemblageBGS_B (maureencarey/paradigm), a genome-scale metabolic model of an organism or community that the file does not name. It holds 58 reactions and 8 genes.
The model file names no subsystems; reactions are grouped by the subsystem or pathway that their identifiers have in BiGG, VMH, KEGG or MetaCyc, so a group may be only a fragment of its pathway.

- H2O + Tetradecanoyl-phosphate (n-C14:0) => 2 H+ + Phosphate + Tetradecanoate (n-C14:0) in the cytosol. Acylphosphatase (C14:0), encoded by GSB_7871-t26_1-p1.
- 2-Acyl-sn-glycero-3-phosphoethanolamine (n-C14:0) + ATP + Tetradecanoate (n-C14:0) => AMP + Phosphatidylethanolamine (ditetradecanoyl, n-C14:0) + Diphosphate in the cytosol. 2-acyl-glycerophospho-ethanolamine acyltransferase (n-C14:0), encoded by GSB_113892-t26_1-p1 or GSB_15063-t26_1-p1 or GSB_21118-t26_1-p1.
- 2-Acyl-sn-glycero-3-phosphoglycerol (n-C14:0) + ATP + Tetradecanoate (n-C14:0) => AMP + Phosphatidylglycerol (ditetradecanoyl, n-C14:0) + Diphosphate in the cytosol. 2-acyl-glycerophospho-glycerol acyltransferase (n-C14:0), encoded by GSB_113892-t26_1-p1 or GSB_15063-t26_1-p1 or GSB_21118-t26_1-p1.
- H2O + Hexadecanoyl-phosphate (n-C16:0) => 2 H+ + Hexadecanoate (n-C16:0) + Phosphate in the cytosol. Acylphosphatase (C16:0), encoded by GSB_7871-t26_1-p1.
- 2-Acyl-sn-glycero-3-phosphoethanolamine (n-C16:0) + ATP + Hexadecanoate (n-C16:0) => AMP + Phosphatidylethanolamine (dihexadecanoyl, n-C16:0) + Diphosphate in the cytosol. 2-acyl-glycerophospho-ethanolamine acyltransferase (n-C16:0) (EC 2.3.1.40), encoded by GSB_113892-t26_1-p1 or GSB_15063-t26_1-p1 or GSB_21118-t26_1-p1.
- 2-Acyl-sn-glycero-3-phosphoglycerol (n-C16:0) + ATP + Hexadecanoate (n-C16:0) => AMP + Phosphatidylglycerol (dihexadecanoyl, n-C16:0) + Diphosphate in the cytosol. 2-acyl-glycerophospho-glycerol acyltransferase (n-C16:0), encoded by GSB_113892-t26_1-p1 or GSB_15063-t26_1-p1 or GSB_21118-t26_1-p1.
- H2O + Hexadecanoyl-phosphate (n-C16:1) => 2 H+ + Hexadecenoate (n-C16:1) + Phosphate in the cytosol. Acylphosphatase (C16:1), encoded by GSB_7871-t26_1-p1.
- 2-Acyl-sn-glycero-3-phosphoglycerol (n-C16:1) + ATP + Hexadecenoate (n-C16:1) => AMP + Phosphatidylglycerol (dihexadec-9-enoyl, n-C16:1) + Diphosphate in the cytosol. 2-acyl-glycerophospho-glycerol acyltransferase (n-C16:1), encoded by GSB_113892-t26_1-p1 or GSB_15063-t26_1-p1 or GSB_21118-t26_1-p1.
- 2-Acyl-sn-glycero-3-phosphoethanolamine (n-C16:1) + ATP + Hexadecenoate (n-C16:1) => AMP + Phosphatidylethanolamine (dihexadec-9enoyl, n-C16:1) + Diphosphate in the cytosol. 2-acyl-glycerophospho-ethanolamine acyltransferase (n-C16:1), encoded by GSB_113892-t26_1-p1 or GSB_15063-t26_1-p1 or GSB_21118-t26_1-p1.
- CTP + H+ + 1,2-dihexadec-9-enoyl-sn-glycerol 3-phosphate => CDP-1,2-dihexadec-9-enoylglycerol + Diphosphate in the cytosol. CDP-diacylglycerol synthetase (n-C16:1) (EC 2.7.7.41), encoded by GSB_151415-t26_1-p1.
- H+ + Phosphatidylserine (didodecanoyl, n-C12:0) => CO2 + Phosphatidylethanolamine (didodecanoyl, n-C12:0) in the cytosol. Phosphatidylserine decarboxylase (n-C12:0) (EC 4.1.1.65), encoded by GSB_151020-t26_1-p1.
- H+ + Phosphatidylserine (dihexadecanoyl, n-C16:0) => CO2 + Phosphatidylethanolamine (dihexadecanoyl, n-C16:0) in the cytosol. Phosphatidylserine decarboxylase (n-C16:0) (EC 4.1.1.65), encoded by GSB_151020-t26_1-p1.
- 1-Acyl-sn-glycero-3-phosphoethanolamine (n-C18:0) + Pinolenyl-coa => Coenzyme A + Phosphatidylethanolamine (18:0/18:3(5Z,9Z,12Z)) in the cytosol. 1-acylglycerophosphoethanolamine O-acyltransferase (18:0/18:3(5Z,12Z,15Z)), encoded by GSB_15987-t26_1-p1.
- 1-Acyl-sn-glycero-3-phosphoethanolamine (18:1(9Z)) + Linoleic coenzyme A => Coenzyme A + Phosphatidylethanolamine (18:1(9Z)/18:2(9Z,12Z)) in the cytosol. 1-acylglycerophosphoethanolamine O-acyltransferase (18:1(9Z)/18:2(9Z,12Z)), encoded by GSB_15987-t26_1-p1.
- 1-Acyl-sn-glycero-3-phosphoethanolamine (18:1(9Z)) + Pinolenyl-coa => Coenzyme A + Phosphatidylethanolamine (18:1(9Z)/18:3(5Z,9Z,12Z)) in the cytosol. 1-acylglycerophosphoethanolamine O-acyltransferase (18:1(9Z)/18:3(5Z,12Z,15Z)), encoded by GSB_15987-t26_1-p1.
- CTP + 3 H+ + 1-(9Z)-octadecenoyl,2-hexadecanoyl-sn-glycerol 3-phosphate => CDP-1-(11Z)-octadecenoyl,2-hexadecanoyl-sn-glycerol + Diphosphate in the cytosol. CDP-diacylglycerol synthetase (18:1(9Z)/16:0), encoded by GSB_151415-t26_1-p1.
- CDP-1-(11Z)-octadecenoyl,2-hexadecanoyl-sn-glycerol + Glycerol 3-phosphate => CMP + Phosphatidylglycerophosphate (1-(9Z)-octadecenoyl,2-hexadecanoyl, 18:1(9Z)/16:0) in the cytosol. Phosphatidylglycerolphosphate synthase (18:1(9Z)/16:0), encoded by GSB_7259-t26_1-p1.
- CTP + H+ + 1,2-dihexadecanoyl-sn-glycerol 3-phosphate => CDP-1,2-dihexadecanoylglycerol + Diphosphate in the cytosol. CDP-diacylglycerol synthetase (n-C16:0) (EC 2.7.7.41), encoded by GSB_151415-t26_1-p1.
- CDP-1,2-dihexadecanoylglycerol + Glycerol 3-phosphate => CMP + H+ + Phosphatidylglycerophosphate (dihexadecanoyl, n-C16:0) in the cytosol. Phosphatidylglycerol synthase (n-C16:0) (EC 2.7.8.5), encoded by GSB_7259-t26_1-p1.
- H+ + Phosphatidylserine (ditetradecanoyl, n-C14:0) => CO2 + Phosphatidylethanolamine (ditetradecanoyl, n-C14:0) in the cytosol. Phosphatidylserine decarboxylase (n-C14:0), encoded by GSB_151020-t26_1-p1.
- H+ + Phosphatidylserine (dihexadec-9-enoyl, n-C16:1) => CO2 + Phosphatidylethanolamine (dihexadec-9enoyl, n-C16:1) in the cytosol. Phosphatidylserine decarboxylase (n-C16:1) (EC 4.1.1.65), encoded by GSB_151020-t26_1-p1.
- 1-Acyl-sn-glycero-3-phosphoethanolamine (18:1(11Z)) + (9Z)-octadecenoyl-coa => Coenzyme A + Phosphatidylethanolamine (18:1(11Z)/18:1(9Z)) in the cytosol. 1-acylglycerophosphoethanolamine O-acyltransferase (18:1(11Z)/18:1(9Z)), encoded by GSB_15987-t26_1-p1.
- H2O + Tetradecanoyl-phosphate (n-C14:1) => 2 H+ + Phosphate + Tetradecenoate (n-C14:1) in the cytosol. Acylphosphatase (C14:1), encoded by GSB_7871-t26_1-p1.
- 2-Acyl-sn-glycero-3-phosphoglycerol (n-C14:1) + ATP + Tetradecenoate (n-C14:1) => AMP + Phosphatidylglycerol (ditetradec-7-enoyl, n-C14:1) + Diphosphate in the cytosol. 2-acyl-glycerophospho-glycerol acyltransferase (n-C14:1), encoded by GSB_113892-t26_1-p1 or GSB_15063-t26_1-p1 or GSB_21118-t26_1-p1.
- 2-Acyl-sn-glycero-3-phosphoethanolamine (n-C14:1) + ATP + Tetradecenoate (n-C14:1) => AMP + Phosphatidylethanolamine (ditetradec-7-enoyl, n-C14:1) + Diphosphate in the cytosol. 2-acyl-glycerophospho-ethanolamine acyltransferase (n-C14:1), encoded by GSB_113892-t26_1-p1 or GSB_15063-t26_1-p1 or GSB_21118-t26_1-p1.
- CTP + H+ + 1,2-ditetradecanoyl-sn-glycerol 3-phosphate => CDP-1,2-ditetradecanoylglycerol + Diphosphate in the cytosol. CDP-diacylglycerol synthetase (n-C14:0) (EC 2.7.7.41), encoded by GSB_151415-t26_1-p1.
- H+ + Phosphatidylserine (dioctadec-11-enoyl, n-C18:1) => CO2 + Phosphatidylethanolamine (dioctadec-11-enoyl, n-C18:1) in the cytosol. Phosphatidylserine decarboxylase (n-C18:1) (EC 4.1.1.65), encoded by GSB_151020-t26_1-p1.
- 1-Acyl-sn-glycero-3-phosphoethanolamine (18:1(11Z)) + Linoleic coenzyme A => Coenzyme A + Phosphatidylethanolamine (18:1(11Z)/18:2(9Z,12Z)) in the cytosol. 1-acylglycerophosphoethanolamine O-acyltransferase (18:1(11Z)/18:2(9Z,12Z)), encoded by GSB_15987-t26_1-p1.
- 1-Acyl-sn-glycero-3-phosphoethanolamine (18:1(11Z)) + Pinolenyl-coa => Coenzyme A + Phosphatidylethanolamine (18:1(11Z)/18:3(5Z,9Z,12Z)) in the cytosol. 1-acylglycerophosphoethanolamine O-acyltransferase (18:1(11Z)/18:3(5Z,12Z,15Z)), encoded by GSB_15987-t26_1-p1.
- 1-Acyl-sn-glycero-3-phosphoethanolamine (18:1(11Z)) + Coniferonyl-coa => Coenzyme A + Phosphatidylethanolamine (18:1(11Z)/18:4(5Z,9Z,12Z,15Z)) in the cytosol. 1-acylglycerophosphoethanolamine O-acyltransferase (18:1(11Z)/18:4(5Z,9Z,12Z,15Z)), encoded by GSB_15987-t26_1-p1.
- 1-Acyl-sn-glycero-3-phosphoethanolamine (18:2(9Z,12Z)) + Pinolenyl-coa => Coenzyme A + Phosphatidylethanolamine (18:2(9Z,12Z)/18:3(5Z,9Z,12Z)) in the cytosol. 1-acylglycerophosphoethanolamine O-acyltransferase (18:2(9Z,12Z)/18:3(5Z,12Z,15Z)), encoded by GSB_15987-t26_1-p1.
- CTP + 3 H+ + 1-(11Z)-octadecenoyl,2-hexadecanoyl-sn-glycerol 3-phosphate => CDP-1-(9Z)-octadecenoyl,2-hexadecanoyl-sn-glycerol + Diphosphate in the cytosol. CDP-diacylglycerol synthetase (18:1(11Z)/16:0), encoded by GSB_151415-t26_1-p1.
- CDP-1-(9Z)-octadecenoyl,2-hexadecanoyl-sn-glycerol + Glycerol 3-phosphate => CMP + Phosphatidylglycerophosphate (1-(11Z)-octadecenoyl,2-hexadecanoyl, 18:1(11Z)/16:0) in the cytosol. Phosphatidylglycerolphosphate synthase (18:1(11Z)/16:0), encoded by GSB_7259-t26_1-p1.
- Dodecanoly-phosphate (n-C12:0) + H2O => Dodecanoate (n-C12:0) + 2 H+ + Phosphate in the cytosol. Acylphosphatase (C12:0), encoded by GSB_7871-t26_1-p1.
- 2-Acyl-sn-glycero-3-phosphoglycerol (n-C12:0) + ATP + Dodecanoate (n-C12:0) => AMP + Phosphatidylglycerol (didodecanoyl, n-C12:0) + Diphosphate in the cytosol. 2-acyl-glycerophospho-glycerol acyltransferase (n-C12:0), encoded by GSB_113892-t26_1-p1 or GSB_15063-t26_1-p1 or GSB_21118-t26_1-p1.
- 2-Acyl-sn-glycero-3-phosphoethanolamine (n-C12:0) + ATP + Dodecanoate (n-C12:0) => AMP + Phosphatidylethanolamine (didodecanoyl, n-C12:0) + Diphosphate in the cytosol. 2-acyl-glycerophospho-ethanolamine acyltransferase (n-C12:0), encoded by GSB_113892-t26_1-p1 or GSB_15063-t26_1-p1 or GSB_21118-t26_1-p1.
- H2O + Octadecanoyl-phosphate (n-C18:0) => 2 H+ + Octadecanoate (n-C18:0) + Phosphate in the cytosol. Acylphosphatase (C18:0), encoded by GSB_7871-t26_1-p1.
- 2-Acyl-sn-glycero-3-phosphoglycerol (n-C18:0) + ATP + Octadecanoate (n-C18:0) => AMP + Phosphatidylglycerol (dioctadecanoyl, n-C18:0) + Diphosphate in the cytosol. 2-acyl-glycerophospho-glycerol acyltransferase (n-C18:0), encoded by GSB_113892-t26_1-p1 or GSB_15063-t26_1-p1 or GSB_21118-t26_1-p1.
- 2-Acyl-sn-glycero-3-phosphoethanolamine (n-C18:0) + ATP + Octadecanoate (n-C18:0) => AMP + Phosphatidylethanolamine (dioctadecanoyl, n-C18:0) + Diphosphate in the cytosol. 2-acyl-glycerophospho-ethanolamine acyltransferase (n-C18:0) (EC 2.3.1.40), encoded by GSB_113892-t26_1-p1 or GSB_15063-t26_1-p1 or GSB_21118-t26_1-p1.
- H2O + Octadecanoyl-phosphate (n-C18:1) => 2 H+ + Octadecenoate (n-C18:1) + Phosphate in the cytosol. Acylphosphatase (C18:1), encoded by GSB_7871-t26_1-p1.
- 2-Acyl-sn-glycero-3-phosphoethanolamine (n-C18:1) + ATP + Octadecenoate (n-C18:1) => AMP + Phosphatidylethanolamine (dioctadec-11-enoyl, n-C18:1) + Diphosphate in the cytosol. 2-acyl-glycerophospho-ethanolamine acyltransferase (n-C18:1), encoded by GSB_113892-t26_1-p1 or GSB_15063-t26_1-p1 or GSB_21118-t26_1-p1.
- 2-Acyl-sn-glycero-3-phosphoglycerol (n-C18:1) + ATP + Octadecenoate (n-C18:1) => AMP + Phosphatidylglycerol (dioctadec-11-enoyl, n-C18:1) + Diphosphate in the cytosol. 2-acyl-glycerophospho-glycerol acyltransferase (n-C18:1), encoded by GSB_113892-t26_1-p1 or GSB_15063-t26_1-p1 or GSB_21118-t26_1-p1.
- CTP + H+ + 1,2-dioctadecanoyl-sn-glycerol 3-phosphate => CDP-1,2-dioctadecanoylglycerol + Diphosphate in the cytosol. CDP-diacylglycerol synthetase (n-C18:0) (EC 2.7.7.41), encoded by GSB_151415-t26_1-p1.
- H+ + Phosphatidylserine (dioctadecanoyl, n-C18:0) => CO2 + Phosphatidylethanolamine (dioctadecanoyl, n-C18:0) in the cytosol. Phosphatidylserine decarboxylase (n-C18:0) (EC 4.1.1.65), encoded by GSB_151020-t26_1-p1.
- 1-Acyl-sn-glycero-3-phosphoethanolamine (n-C18:0) + (9Z)-octadecenoyl-coa => Coenzyme A + Phosphatidylethanolamine (18:0/18:1(9Z)) in the cytosol. 1-acylglycerophosphoethanolamine O-acyltransferase (18:0/18:1(9Z)), encoded by GSB_15987-t26_1-p1.
- 1-Acyl-sn-glycero-3-phosphoethanolamine (n-C18:0) + Linoleic coenzyme A => Coenzyme A + Phosphatidylethanolamine (18:0/18:2(9Z,12Z)) in the cytosol. 1-acylglycerophosphoethanolamine O-acyltransferase (18:0/18:2(9Z,12Z)), encoded by GSB_15987-t26_1-p1.
- 1-Acyl-sn-glycero-3-phosphoethanolamine (n-C18:0) + Coniferonyl-coa => Coenzyme A + Phosphatidylethanolamine (18:0/18:4(5Z,9Z,12Z,15Z)) in the cytosol. 1-acylglycerophosphoethanolamine O-acyltransferase (18:0/18:4(5Z,9Z,12Z,15Z)), encoded by GSB_15987-t26_1-p1.
- 1-Acyl-sn-glycero-3-phosphoethanolamine (18:1(9Z)) + (9Z)-octadecenoyl-coa => Coenzyme A + Phosphatidylethanolamine (18:1(9Z)/18:1(9Z)) in the cytosol. 1-acylglycerophosphoethanolamine O-acyltransferase (18:1(9Z)/18:1(9Z)), encoded by GSB_15987-t26_1-p1.
- 1-Acyl-sn-glycero-3-phosphoethanolamine (18:1(9Z)) + Coniferonyl-coa => Coenzyme A + Phosphatidylethanolamine (18:1(9Z)/18:4(5Z,9Z,12Z,15Z)) in the cytosol. 1-acylglycerophosphoethanolamine O-acyltransferase (18:1(9Z)/18:4(5Z,9Z,12Z,15Z)), encoded by GSB_15987-t26_1-p1.
- Dihydroxyacetone phosphate + H+ + Nicotinamide adenine dinucleotide - reduced => Glycerol 3-phosphate + Nicotinamide adenine dinucleotide in the cytosol. Glycerol 3 phosphate dehydrogenase  NAD (EC 1.1.1.8, 1.1.1.94), no gene assigned.
- Glycerol 3-phosphate + Cis-tetradec-7-enoyl-[acyl-carrier protein] (n-C14:1) => 1-tetradec-7-enoyl-sn-glycerol 3-phosphate + Acyl carrier protein in the cytosol. Glycerol-3-phosphate acyltransferase (C14:1) (EC 2.3.1.15), no gene assigned.
- 1-tetradec-7-enoyl-sn-glycerol 3-phosphate + Cis-tetradec-7-enoyl-[acyl-carrier protein] (n-C14:1) => Acyl carrier protein + 1,2-ditetradec-7-enoyl-sn-glycerol 3-phosphate in the cytosol. 1-tetradec-7-enoyl-sn-glycerol 3-phosphate O-acyltransferase (n-C14:1) (EC 2.3.1.51), no gene assigned.
- CTP + H+ + 1,2-ditetradec-7-enoyl-sn-glycerol 3-phosphate => CDP-1,2-ditetradec-7-enoylglycerol + Diphosphate in the cytosol. CDP-diacylglycerol synthetase (n-C14:1) (EC 2.7.7.41), encoded by GSB_151415-t26_1-p1.
- Dodecanoyl-ACP (n-C12:0ACP) + Glycerol 3-phosphate => 1-dodecanoyl-sn-glycerol 3-phosphate + Acyl carrier protein in the cytosol. Glycerol-3-phosphate acyltransferase (C12:0) (EC 2.3.1.15), no gene assigned.
- 1-dodecanoyl-sn-glycerol 3-phosphate + Dodecanoyl-ACP (n-C12:0ACP) => Acyl carrier protein + 1,2-didodecanoyl-sn-glycerol 3-phosphate in the cytosol. 1-tetradecanoyl-sn-glycerol 3-phosphate O-acyltransferase (n-C12:0) (EC 2.3.1.51), no gene assigned.
- CTP + H+ + 1,2-didodecanoyl-sn-glycerol 3-phosphate => CDP-1,2-didodecanoylglycerol + Diphosphate in the cytosol. CDP-diacylglycerol synthetase (n-C12:0) (EC 2.7.7.41), encoded by GSB_151415-t26_1-p1.
- 1-octadec-11-enoyl-sn-glycerol 3-phosphate + Cis-octadec-11-enoyl-[acyl-carrier protein] (n-C18:1) => Acyl carrier protein + 1,2-dioctadec-11-enoyl-sn-glycerol 3-phosphate in the cytosol. 1-octadec-7-enoyl-sn-glycerol 3-phosphate O-acyltransferase (n-C18:1) (EC 2.3.1.51), no gene assigned.
- CTP + H+ + 1,2-dioctadec-11-enoyl-sn-glycerol 3-phosphate => CDP-1,2-dioctadec-11-enoylglycerol + Diphosphate in the cytosol. CDP-diacylglycerol synthetase (n-C18:1) (EC 2.7.7.41), encoded by GSB_151415-t26_1-p1.

Genes: GSB_113892-t26_1-p1, GSB_15063-t26_1-p1, GSB_21118-t26_1-p1, GSB_7871-t26_1-p1, GSB_151415-t26_1-p1, GSB_151020-t26_1-p1, GSB_15987-t26_1-p1, GSB_7259-t26_1-p1